One subsystem of iCEL1314 (mxl6w94/C.elegans-longevity-simulation), a genome-scale metabolic model of Caenorhabditis elegans: 34 reactions and 55 genes.
The model file names no subsystems; reactions are grouped by the subsystem or pathway that their identifiers have in BiGG, VMH, KEGG or MetaCyc, so a group may be only a fragment of its pathway.

1. Bacterial phosphatidylethanolamine degradation, EC 3.1.1.4
   2 H2O + Phosphatidylethanolamine (bacteria) => 2 R total from bacterial diet + 2 H+ + sn-Glycero-3-phosphoethanolamine  (cytosol)
   Genes: ipla-1 or ipla-2 or ipla-3 or ipla-4 or ipla-5 or ipla-6 or ipla-7 or C07E3.9 or Y69A2AL.2
   KEGG R02053

2. sn-Glycero-3-phosphoethanolamine glycerophosphohydrolase, EC 3.1.4.46
   H2O + sn-Glycero-3-phosphoethanolamine => H+ + Glycerol 3-phosphate + Ethanolamine  (cytosol)
   Genes: T12B3.3 or T22G5.1 or ZC155.4
   KEGG R01470

3. ATP:ethanolamine O-phosphotransferase, EC 2.7.1.82
   Ethanolamine + ATP => H+ + Ethanolamine phosphate + ADP  (cytosol)
   Genes: ckc-1 or cka-1 or cka-2 or ckb-1 or ckb-2 or ckb-3
   KEGG R01468

4. ethanolamine-phosphate phosphate-lyase (deaminating) (acetaldehyde-forming), EC 4.2.3.2
   H2O + Ethanolamine phosphate => Acetaldehyde + Phosphate + Ammonium  (cytosol)
   Genes: eppl-1
   KEGG R00748

5. CTP:ethanolamine-phosphate cytidylyltransferase, EC 2.7.7.14
   CTP + H+ + Ethanolamine phosphate <=> CDPethanolamine + Diphosphate  (cytosol)
   Genes: pcyt-2.2 or pcyt-2.1
   KEGG R02038

6. CDPethanolamine:1,2-diacylglycerol ethanolaminephosphotransferase, EC 2.7.8.1
   CDPethanolamine + diacylglycerol (phospholipids) <=> Phosphatidylethanolamine + H+ + CMP  (cytosol)
   Genes: ept-1 or cept-2
   KEGG R02057

7. Acyl-CoA:1-acyl-sn-glycero-3-phosphoethanolamine O-acyltransferase, EC 2.3.1.23
   1-Acyl-sn-glycero-3-phosphoethanolamine;2-Acyl-sn-glycero-3-phosphoethanolamine + R total 2 coenzyme A <=> Coenzyme A + Phosphatidylethanolamine  (cytosol)
   Genes: mboa-6 or mboa-3 or mboa-4
   KEGG R04480

8. Phosphatidylethanolamine phosphatidohydrolase, EC 3.1.4.4
   H2O + Phosphatidylethanolamine <=> Phosphatidic acid (phospholipids) + H+ + Ethanolamine  (cytosol)
   Genes: pld-1 or F09G2.8 or T05C3.6 or Y51A2D.13
   KEGG R02051

9. CTP:phosphatidate cytidyltransferase, EC 2.7.7.41
   CTP + Phosphatidic acid (phospholipids) + H+ <=> Diphosphate + CDP diacylglycerol  (cytosol)
   Genes: cdgs-1
   KEGG R01799

10. CDP-diacylglycerol:sn-glycerol-3-phosphate 3-phosphatidyltransferase, EC 2.7.8.5
   Glycerol 3-phosphate + CDP diacylglycerol <=> CMP + H+ + phosphatidyl glycerol phosphate  (cytosol)
   Genes: pgs-1
   KEGG R01801

11. Phosphatidylglycerophosphate phosphohydrolase, EC 3.1.3.27
   H2O + phosphatidyl glycerol phosphate => Phosphate + phosphatidylglycerol  (cytosol)
   KEGG R02029

12. K13510   lysophosphatidylcholine acyltransferase / lyso-PAF acetyltransferase [EC:2.3.1.23 2.3.1.67]; K13512   lysophospholipid acyltransferase [EC:2.3.1.23 2.3.1.-]; K13513   lysocardiolipin and lysophospholipid acyltransferase [EC:2.3.1.- 2.3.1.51]; K13514   lysophosphatidylglycerol acyltransferase 1 [EC:2.3.1.-]; K13519   lysophospholipid acyltransferase [EC:2.3.1.51 2.3.1.23 2.3.1.-]
   R total 2 coenzyme A + 1-Acyl-sn-glycero-3-phosphoglycerol <=> phosphatidylglycerol + Coenzyme A  (cytosol)
   Genes: acl-8 or acl-9 or bus-18 or acl-14 or acl-13
   KEGG R09036

13. CDP-diacylglycerol:phosphatidylglycerol 3-phosphatidyltransferase, EC 2.7.8.-
   phosphatidylglycerol + CDP diacylglycerol <=> CMP + Cardiolipin + H+  (cytosol)
   Genes: crls-1
   KEGG R02030

14. Phosphatidylethanolamine 2-acylhydrolase, EC 3.1.1.4
   H2O + Phosphatidylethanolamine => H+ + R total 2 position + 1-Acyl-sn-glycero-3-phosphoethanolamine;2-Acyl-sn-glycero-3-phosphoethanolamine  (cytosol)
   Genes: ipla-1 or ipla-2 or ipla-3 or ipla-4 or ipla-5 or ipla-6 or ipla-7 or C07E3.9 or Y69A2AL.2
   KEGG R02053

15. 1-Acyl-sn-glycero-3-phosphoethanolamine aldehydohydrolase, EC 3.1.1.5
   1-Acyl-sn-glycero-3-phosphoethanolamine;2-Acyl-sn-glycero-3-phosphoethanolamine + H2O => H+ + R total + sn-Glycero-3-phosphoethanolamine  (cytosol)
   Genes: nte-1 or C27A7.5 or ath-1
   KEGG R03416, R03417

16. S-Adenosyl-L-methionine:ethanolamine-phosphate N-methyltransferase, EC 2.1.1.103
   S-Adenosyl-L-methionine + Ethanolamine phosphate => H+ + S-Adenosyl-L-homocysteine + N-Methylethanolamine phosphate  (cytosol)
   Genes: pmt-1
   KEGG R02037

17. S-Adenosyl-L-methionine:methylethanolamine-phosphate N-methyltransferase, EC 2.1.1.103
   2 S-Adenosyl-L-methionine + N-Methylethanolamine phosphate => 2 H+ + 2 S-Adenosyl-L-homocysteine + Choline phosphate  (cytosol)
   Genes: pmt-2
   KEGG R06868, R06869

18. CTP:choline-phosphate cytidylyltransferase, EC 2.7.7.15
   CTP + Choline phosphate + H+ <=> Diphosphate + CDPcholine  (cytosol)
   Genes: pcyt-1
   KEGG R01890

19. CDP-choline:1,2-diacyl-sn-glycerol cholinephosphotransferase, EC 2.7.8.2
   diacylglycerol (phospholipids) + CDPcholine <=> Phosphatidylcholine + H+ + CMP  (cytosol)
   Genes: cept-2
   KEGG R01321

20. phosphatidylserine synthase 1, EC 2.7.8.-
   L-Serine + Phosphatidylcholine <=> Phosphatidylserine + Choline  (cytosol)
   Genes: pssy-1
   KEGG R07377

21. ATP:choline phosphotransferase, EC 2.7.1.32
   Choline + ATP => Choline phosphate + ADP + H+  (cytosol)
   Genes: cka-1 or cka-2 or ckb-1 or ckb-2 or ckb-3 or ckb-4
   KEGG R01021

22. Acetyl-CoA:choline O-acetyltransferase, EC 2.3.1.6
   Choline + Acetyl-CoA <=> Acetylcholine + Coenzyme A  (cytosol)
   Genes: cha-1
   KEGG R01023

23. Acetylcholine aectylhydrolase, EC 3.1.1.7
   H2O + Acetylcholine => Choline + Acetate + H+  (cytosol)
   Genes: ace-1 or ace-2 or ace-4
   KEGG R01026

24. Phsophatidyl-L-serine carboxy-lyase, EC 4.1.1.65
   H+ + Phosphatidylserine => CO2 + Phosphatidylethanolamine  (cytosol)
   Genes: psd-1
   KEGG R02055

25. acyl-CoA:1-acyl-sn-glycero-3-phosphoserine O-acyltransferase, EC 2.3.1.-
   R total 2 coenzyme A + 1-Acyl-sn-glycero-3-phosphoserine <=> Coenzyme A + Phosphatidylserine  (cytosol)
   Genes: mboa-6 or mboa-3 or mboa-4
   KEGG R09035

26. Phosphatidylcholine 2-acylhydrolase, EC 3.1.1.4
   Phosphatidylcholine + H2O => H+ + Lysophosphatidylcholine + R total 2 position  (cytosol)
   Genes: ipla-1 or ipla-2 or ipla-3 or ipla-4 or ipla-5 or ipla-6 or ipla-7 or C07E3.9 or Y69A2AL.2
   KEGG R01315

27. 1-Acyl-sn-glycero-3-phosphocholine acylhydrolase, EC 3.1.1.5
   H2O + Lysophosphatidylcholine => H+ + R total + sn-Glycero-3-phosphocholine  (cytosol)
   Genes: nte-1 or C27A7.5 or plag-15 or ath-1
   KEGG R02746, R02747

28. sn-Glycero-3-phosphocholine glycerophosphohydrolase, EC 3.1.4.46
   H2O + sn-Glycero-3-phosphocholine => Choline + Glycerol 3-phosphate + H+  (cytosol)
   Genes: T12B3.3 or T22G5.1 or ZC155.4
   KEGG R01030

29. sn-Glycerol-3-phosphate:NAD+ 2-oxidoreductase, EC 1.1.1.8
   Dihydroxyacetone phosphate + H+ + Nicotinamide adenine dinucleotide - reduced <=> Nicotinamide adenine dinucleotide + Glycerol 3-phosphate  (cytosol)
   Genes: gpdh-1
   KEGG R00842

30. Acyl-CoA:1-acyl-sn-glycero-3-phosphocholine O-acyltransferase, EC 2.3.1.23
   Lysophosphatidylcholine + R total 2 coenzyme A <=> Phosphatidylcholine + Coenzyme A  (cytosol)
   Genes: mboa-6
   KEGG R01318

31. Phosphatidylcholine phosphatidohydrolase, EC 3.1.4.4
   Phosphatidylcholine + H2O => Choline + H+ + Phosphatidic acid (phospholipids)  (cytosol)
   Genes: pld-1 or F09G2.8 or T05C3.6 or Y51A2D.13
   KEGG R01310

32. Phsophatidyl-L-serine carboxy-lyase, EC 4.1.1.65
   H+ + Phosphatidylserine => Phosphatidylethanolamine + CO2  (mitochondria)
   Genes: psd-1
   KEGG R02055

33. Acyl-CoA:glycerone-phosphate O-acyltransferase, EC 2.3.1.42
   R total Coenzyme A + Dihydroxyacetone phosphate => Coenzyme A + 1-Acyl-glycerone 3-phosphate  (cytosol)
   Genes: acl-7
   KEGG R01013

34. sn-Glycerol-3-phosphate:NAD+ 2-oxidoreductase, EC 1.1.1.8
   H+ + Dihydroxyacetone phosphate + Nicotinamide adenine dinucleotide - reduced <=> Nicotinamide adenine dinucleotide + Glycerol 3-phosphate  (mitochondria)
   Genes: gpdh-2
   KEGG R00842

Genes: cept-2, ipla-1, ipla-2, ipla-3, ipla-4, ipla-5, ipla-6, ipla-7, C07E3.9, Y69A2AL.2, ckc-1, cka-1, cka-2, ckb-1, ckb-2, ckb-3, psd-1, T12B3.3, T22G5.1, ZC155.4, pmt-2, pgs-1, nte-1, C27A7.5, plag-15, ath-1, gpdh-1, pssy-1, acl-7, acl-8, acl-9, bus-18, acl-14, acl-13, mboa-6, mboa-3, mboa-4, ace-1, ace-2, ace-4, ckb-4, cha-1, eppl-1, gpdh-2, pld-1, F09G2.8, T05C3.6, Y51A2D.13, ept-1, cdgs-1, pcyt-2.2, pcyt-2.1, crls-1, pmt-1, pcyt-1

Subsystem: Glycerophospholipid metabolism